Pathway: Metabolic pathways - Terribacillus saccharophilus (part 4 of 6)
KEGG pathway tap01100
Organism: Terribacillus saccharophilus (Prokaryotes > Bacteria > Bacilli > Terribacillus)
Projected from a reference pathway through KEGG orthologs, so not all of it need apply to this organism.

Further reactions
  D-Glyceraldehyde 3-phosphate <=> 3-Phospho-D-glycerate. D-Glyceraldehyde 3-phosphate + NADP+ + H2O <=> 3-Phospho-D-glycerate + NADPH + H+ (R01058, EC 1.2.1.9). Catalysed by glyceraldehyde-3-phosphate dehydrogenase (NADP+): GZ22_00650.
  Thiamin monophosphate <=> Thiamine. Thiamin monophosphate + H2O <=> Thiamine + Orthophosphate (R02135, EC 3.1.3.1, 3.1.3.100). Catalysed by alkaline phosphatase: GZ22_13520; ribosome biogenesis GTPase / thiamine phosphate phosphatase: GZ22_06630, GZ22_15155.
  Thiamine <=> Thiamin diphosphate. ATP + Thiamine <=> AMP + Thiamin diphosphate (R00619, EC 2.7.6.2). Catalysed by thiamine pyrophosphokinase: GZ22_06640.
  2-trans,6-trans-Farnesal <=> Farnesoic acid. 2-trans,6-trans-Farnesal + NAD+ + H2O <=> Farnesoic acid + NADH + H+ (R08146, EC 1.2.1.3). Catalysed by aldehyde dehydrogenase (NAD+): GZ22_04260, GZ22_14185.
  3-Ureidopropionate <=> beta-Alanine. 3-Ureidopropionate + H2O <=> beta-Alanine + CO2 + Ammonia (R00905, EC 3.5.1.6). Catalysed by beta-ureidopropionase / N-carbamoyl-L-amino-acid hydrolase: GZ22_04070.
  (R)-3-Ureidoisobutyrate <=> (R)-3-Amino-2-methylpropanoate. (R)-3-Ureidoisobutyrate + H2O <=> (R)-3-Amino-2-methylpropanoate + CO2 + Ammonia (R04666, EC 3.5.1.6). Catalysed by beta-ureidopropionase / N-carbamoyl-L-amino-acid hydrolase: GZ22_04070.
  Maleamate <=> Maleic acid. Maleic acid + Ammonia <=> Maleamate + H2O (R03540, EC 3.5.1.107). Catalysed by maleamate amidohydrolase: GZ22_02460.
  L-Threonine <=> 2-Oxobutanoate. L-Threonine <=> 2-Oxobutanoate + Ammonia (R00996, EC 4.3.1.19). Catalysed by threonine dehydratase: GZ22_05915.
  (Gal)1 (GlcNAc)2 (S)1 <=> (Gal)1 (GlcNAc)1 (S)1. G13074 + H2O <=> G01391 + N-Acetyl-D-glucosamine (R07809, EC 3.2.1.52). Catalysed by hexosaminidase: GZ22_15930.
  (Gal)1 (GlcNAc)2 (S)2 <=> (Gal)1 (GlcNAc)1 (S)1. G13073 + H2O <=> G01391 + N-Acetyl-D-glucosamine 6-sulfate (R07810, EC 3.2.1.52). Catalysed by hexosaminidase: GZ22_15930.
  7,8-Dihydroneopterin 3'-triphosphate <=> 6-Pyruvoyltetrahydropterin. 7,8-Dihydroneopterin 3'-triphosphate <=> 6-Pyruvoyltetrahydropterin + Triphosphate (R04286, EC 4.2.3.12). Catalysed by 6-pyruvoyltetrahydropterin/6-carboxytetrahydropterin synthase: GZ22_01520.
  Ammonia <=> L-Glutamine. ATP + L-Glutamate + Ammonia <=> ADP + Orthophosphate + L-Glutamine (R00253, EC 6.3.1.2). Catalysed by glutamine synthetase: GZ22_07315.
  (2R)-3-Sulfolactate <=> 3-Sulfopyruvate. (2R)-3-Sulfolactate + NAD+ <=> 3-Sulfopyruvate + NADH + H+ (R07136, EC 1.1.1.37). Catalysed by malate dehydrogenase: GZ22_10780.
  Reduced FMN <=> FMN. Reduced FMN + NAD+ <=> FMN + NADH + H+ (R05705, EC 1.5.1.39). Catalysed by FMN reductase [NAD(P)H]: GZ22_00705.
  L-Ribulose 5-phosphate <=> D-Xylulose 5-phosphate (R05850, EC 5.1.3.4). Catalysed by L-ribulose-5-phosphate 4-epimerase: araD (GZ22_02565).
  Acetoacetate <=> Acetone. Acetoacetate <=> Acetone + CO2 (R01366, EC 4.1.1.4). Catalysed by acetoacetate decarboxylase: GZ22_05505.
  Uracil <=> (Z)-3-Ureidoacrylate peracid. Uracil + Reduced FMN + Oxygen <=> (Z)-3-Ureidoacrylate peracid + FMN (R09936, EC 1.14.99.46). Catalysed by pyrimidine oxygenase: GZ22_02440.
  3-Aminopropanal <=> beta-Alanine. 3-Aminopropanal + NAD+ + H2O <=> beta-Alanine + NADH + H+ (R00904, EC 1.2.1.3). Catalysed by aldehyde dehydrogenase (NAD+): GZ22_04260, GZ22_14185.
  Decaprenol phosphate + UDP-N-acetyl-D-glucosamine <=> GlcNAc-pyrophosphoryldecaprenol. UDP-N-acetyl-D-glucosamine + Decaprenol phosphate <=> UMP + GlcNAc-pyrophosphoryldecaprenol (R12075, EC 2.7.8.35). Catalysed by UDP-GlcNAc:undecaprenyl-phosphate/decaprenyl-phosphate GlcNAc-1-phosphate transferase: GZ22_15515.
  S-Adenosyl-L-methionine <=> S-Adenosyl-L-homocysteine. S-Adenosyl-L-methionine + DNA cytosine <=> S-Adenosyl-L-homocysteine + 5-Methylcytosine in DNA (R04858, EC 2.1.1.37). Catalysed by DNA (cytosine-5)-methyltransferase 1: GZ22_13220.
  1D-myo-Inositol 3-phosphate <=> myo-Inositol. 1D-myo-Inositol 3-phosphate + H2O <=> myo-Inositol + Orthophosphate (R01187, EC 3.1.3.25). Catalysed by myo-inositol-1(or 4)-monophosphatase: GZ22_06220.
  N4-Acetylaminobutanal <=> 4-Acetamidobutanoate. N4-Acetylaminobutanal + NAD+ + H2O <=> 4-Acetamidobutanoate + NADH + H+ (R05050, EC 1.2.1.3). Catalysed by aldehyde dehydrogenase (NAD+): GZ22_04260, GZ22_14185.
  1-Acyl-sn-glycerol 3-phosphate <=> Phosphatidate. Phosphatidate + CoA <=> 1-Acyl-sn-glycerol 3-phosphate + Acyl-CoA (R02241, EC 2.3.1.51). Catalysed by 1-acyl-sn-glycerol-3-phosphate acyltransferase: GZ22_08470.
  dTDP-4-dehydro-beta-L-rhamnose <=> dTDP-L-rhamnose. dTDP-L-rhamnose + NADP+ <=> dTDP-4-dehydro-beta-L-rhamnose + NADPH + H+ (R02777, EC 1.1.1.133). Catalysed by dTDP-4-dehydrorhamnose reductase: GZ22_13970.
  2,5-Dioxopentanoate <=> 2-Oxoglutarate. 2,5-Dioxopentanoate + NADP+ + H2O <=> 2-Oxoglutarate + NADPH + H+ (R00264, EC 1.2.1.3). Catalysed by aldehyde dehydrogenase (NAD+): GZ22_04260, GZ22_14185.
  3-Phospho-D-glycerate <=> 3-Phosphonooxypyruvate. 3-Phospho-D-glycerate + NAD+ <=> 3-Phosphonooxypyruvate + NADH + H+ (R01513, EC 1.1.1.95). Catalysed by D-3-phosphoglycerate dehydrogenase / 2-oxoglutarate reductase: GZ22_11850.
  Succinate semialdehyde <=> Succinate. Succinate semialdehyde + NAD+ + H2O <=> Succinate + NADH + H+ (R00713, EC 1.2.1.16). Catalysed by succinate-semialdehyde dehydrogenase / glutarate-semialdehyde dehydrogenase: gabD.
  Succinate semialdehyde <=> Succinate. Succinate semialdehyde + NADP+ + H2O <=> Succinate + NADPH + H+ (R00714, EC 1.2.1.16, 1.2.1.79). Catalysed by succinate-semialdehyde dehydrogenase / glutarate-semialdehyde dehydrogenase: gabD.
  Benzyl alcohol <=> Benzaldehyde. Benzyl alcohol + NAD+ <=> Benzaldehyde + NADH + H+ (R01763, EC 1.1.1.90). Catalysed by aryl-alcohol dehydrogenase: GZ22_13250.
  Phosphatidate <=> CDP-diacylglycerol. CTP + Phosphatidate <=> Diphosphate + CDP-diacylglycerol (R01799, EC 2.7.7.41). Catalysed by phosphatidate cytidylyltransferase: GZ22_07020.
  Kanosamine 6-phosphate <=> Kanosamine. Kanosamine 6-phosphate + H2O <=> Kanosamine + Orthophosphate (R10547, EC 3.1.3.92). Catalysed by kanosamine-6-phosphate phosphatase: GZ22_12040.
  Dihydrolipoylprotein <=> Enzyme N6-(dihydrolipoyl)lysine. Dihydrolipoylprotein + Lipoyl-carrier protein E2 <=> Glycine cleavage system H + Enzyme N6-(dihydrolipoyl)lysine (R12432, EC 2.3.1.204). Catalysed by lipoyl-[GcvH]:protein N-lipoyltransferase: GZ22_15100.
  L-Arogenate <=> L-Phenylalanine. L-Arogenate <=> L-Phenylalanine + H2O + CO2 (R00691, EC 4.2.1.51). Catalysed by prephenate dehydratase: GZ22_09855.
  L-Glutamate 5-semialdehyde <=> L-Glutamate. L-Glutamate 5-semialdehyde + NADP+ + H2O <=> L-Glutamate + NADPH + H+ (R13148, EC 1.2.1.88). Catalysed by 1-pyrroline-5-carboxylate dehydrogenase: GZ22_15895.
  D-Glucose 1-phosphate <=> D-Glucose 6-phosphate (R08639, EC 5.4.2.2). Catalysed by phosphoglucomutase: GZ22_15000.
  UDP-N-acetyl-alpha-D-glucosamine <=> UDP-N-acetyl-D-mannosamine (R00420, EC 5.1.3.14). Catalysed by UDP-N-acetylglucosamine 2-epimerase (non-hydrolysing): GZ22_13980, GZ22_15265.
  D-Ribose 5-phosphate <=> 5-Phospho-alpha-D-ribose 1-diphosphate. ATP + D-Ribose 5-phosphate <=> AMP + 5-Phospho-alpha-D-ribose 1-diphosphate (R01049, EC 2.7.6.1). Catalysed by ribose-phosphate pyrophosphokinase: GZ22_11375.
  D-Ribose 5-phosphate + D-Glyceraldehyde 3-phosphate + L-Glutamine <=> Pyridoxal phosphate. D-Ribose 5-phosphate + D-Glyceraldehyde 3-phosphate + L-Glutamine <=> Pyridoxal phosphate + L-Glutamate + 3 H2O + Orthophosphate (R10089, EC 4.3.3.6). Catalysed by pyridoxal 5'-phosphate synthase pdxS subunit: GZ22_04250; pyridoxal 5'-phosphate synthase pdxT subunit: GZ22_04255.
  2-Oxoadipate <=> Glutaryl-CoA. 2-Oxoadipate + CoA + NAD+ <=> Glutaryl-CoA + CO2 + NADH + H+ (R01933, EC 1.2.1.-). Catalysed by dihydrolipoyl dehydrogenase: GZ22_06180, GZ22_08810; 2-oxoglutarate dehydrogenase E2 component (dihydrolipoamide succinyltransferase): GZ22_04540.
  4,4'-Diapophytoene <=> 4,4'-Diaponeurosporene. 4,4'-Diapophytoene + 3 FAD <=> 4,4'-Diaponeurosporene + 3 FADH2 (R07653, EC 1.3.8.2). Catalysed by 4,4'-diapophytoene desaturase: GZ22_08215.
  Malonyl-[acyl-carrier protein] + Hexadecanoyl-[acp] <=> 3-Oxostearoyl-[acp]. Hexadecanoyl-[acp] + Malonyl-[acyl-carrier protein] <=> 3-Oxostearoyl-[acp] + Acyl-carrier protein + CO2 (R07762, EC 2.3.1.179). Catalysed by 3-oxoacyl-[acyl-carrier-protein] synthase II: GZ22_05100, GZ22_10740.
  3-Oxostearoyl-[acp] <=> (3R)-3-Hydroxyoctadecanoyl-[acyl-carrier protein]. 3-Oxostearoyl-[acp] + NADPH + H+ <=> (3R)-3-Hydroxyoctadecanoyl-[acyl-carrier protein] + NADP+ (R07763, EC 1.1.1.100). Catalysed by 3-oxoacyl-[acyl-carrier protein] reductase: GZ22_06695, GZ22_07185, GZ22_07845.
  (3R)-3-Hydroxyoctadecanoyl-[acyl-carrier protein] <=> (2E)-Octadecenoyl-[acp]. (3R)-3-Hydroxyoctadecanoyl-[acyl-carrier protein] <=> (2E)-Octadecenoyl-[acp] + H2O (R07764, EC 2.3.1.-, 4.2.1.-). Catalysed by 3-hydroxyacyl-[acyl-carrier-protein] dehydratase: GZ22_15420.
  (2E)-Octadecenoyl-[acp] <=> Octadecanoyl-[acyl-carrier protein]. (2E)-Octadecenoyl-[acp] + NADH + H+ <=> Octadecanoyl-[acyl-carrier protein] + NAD+ (R07765, EC 1.3.1.9). Catalysed by enoyl-[acyl-carrier protein] reductase I: GZ22_00885.
  Octanoic acid <=> [Lipoyl-carrier protein E2]-N6-octanoyl-L-lysine. ATP + Octanoic acid + Lipoyl-carrier protein E2 <=> [Lipoyl-carrier protein E2]-N6-octanoyl-L-lysine + AMP + Diphosphate (R12429, EC 6.3.1.20). Catalysed by lipoate---protein ligase: GZ22_04955.
  Retinol <=> Retinal. Retinol + NAD+ <=> Retinal + NADH + H+ (R02124, EC 1.1.1.1). Catalysed by S-(hydroxymethyl)glutathione dehydrogenase / alcohol dehydrogenase: GZ22_00730, GZ22_03835.
  CoA <=> Acyl-carrier protein. CoA + Apo-[acyl-carrier protein] <=> Adenosine 3',5'-bisphosphate + Acyl-carrier protein (R01625, EC 2.7.8.7). Catalysed by holo-[acyl-carrier protein] synthase: GZ22_01820.
  Propanoyl-CoA <=> Propanoyl phosphate. Propanoyl-CoA + Orthophosphate <=> Propanoyl phosphate + CoA (R00921, EC 2.3.1.8). Catalysed by phosphate acetyltransferase: eutD.
  Propanoyl-CoA <=> Enzyme N6-(S-propyldihydrolipoyl)lysine. Propanoyl-CoA + Enzyme N6-(dihydrolipoyl)lysine <=> CoA + Enzyme N6-(S-propyldihydrolipoyl)lysine (R10998, EC 2.3.1.168). Catalysed by 2-oxoisovalerate dehydrogenase E2 component (dihydrolipoyl transacylase): GZ22_08795.
  Fumarate <=> L-Aspartate. L-Aspartate <=> Fumarate + Ammonia (R00490, EC 4.3.1.1). Catalysed by aspartate ammonia-lyase: aspA (GZ22_14715).
  L-Glutamate <=> L-Glutamine. L-Glutamine + H2O <=> L-Glutamate + Ammonia (R00256, EC 3.5.1.2, 6.3.5.5). Catalysed by carbamoyl-phosphate synthase large subunit: GZ22_01545, GZ22_06510; carbamoyl-phosphate synthase small subunit: GZ22_01540, GZ22_06505; phosphoribosylformylglycinamidine synthase subunit PurQ / glutaminase: GZ22_03050.
  2-Oxoglutaramate <=> 2-Oxoglutarate. 2-Oxoglutaramate + H2O <=> 2-Oxoglutarate + Ammonia (R00269, EC 3.5.1.3). Catalysed by omega-amidase: GZ22_01480.
  L-Glutamate <=> D-Glutamate (R00260, EC 5.1.1.3). Catalysed by glutamate racemase: GZ22_10415.
  2-Oxoglutarate <=> L-Glutamate. 2 L-Glutamate + NADP+ <=> L-Glutamine + 2-Oxoglutarate + NADPH + H+ (R00114, EC 1.4.1.13). Catalysed by glutamate synthase (NADPH) small chain: GZ22_07815.
  L-Glutamate <=> (S)-1-Pyrroline-5-carboxylate. (S)-1-Pyrroline-5-carboxylate + NAD+ + 2 H2O <=> L-Glutamate + NADH + H+ (R00707, EC 1.2.1.88). Catalysed by 1-pyrroline-5-carboxylate dehydrogenase: GZ22_15895.
  2-Oxoglutarate <=> L-Glutamate. L-Glutamate + NAD+ + H2O <=> 2-Oxoglutarate + Ammonia + NADH + H+ (R00243, EC 1.4.1.2). Catalysed by glutamate dehydrogenase: GZ22_08510.
  L-erythro-4-Hydroxyglutamate <=> L-1-Pyrroline-3-hydroxy-5-carboxylate. L-1-Pyrroline-3-hydroxy-5-carboxylate + NAD+ + 2 H2O <=> L-erythro-4-Hydroxyglutamate + NADH + H+ (R04444, EC 1.2.1.88). Catalysed by 1-pyrroline-5-carboxylate dehydrogenase: GZ22_15895.
  L-erythro-4-Hydroxyglutamate <=> L-1-Pyrroline-3-hydroxy-5-carboxylate. L-1-Pyrroline-3-hydroxy-5-carboxylate + NADP+ + 2 H2O <=> L-erythro-4-Hydroxyglutamate + NADPH + H+ (R04445, EC 1.2.1.88). Catalysed by 1-pyrroline-5-carboxylate dehydrogenase: GZ22_15895.
  L-erythro-4-Hydroxyglutamate <=> L-4-Hydroxyglutamate semialdehyde. L-erythro-4-Hydroxyglutamate + NADH + H+ <=> L-4-Hydroxyglutamate semialdehyde + NAD+ + H2O (R05051, EC 1.2.1.88). Catalysed by 1-pyrroline-5-carboxylate dehydrogenase: GZ22_15895.
  (4R)-4-Hydroxy-2-oxoglutarate <=> L-erythro-4-Hydroxyglutamate. D-Aspartate + (4R)-4-Hydroxy-2-oxoglutarate <=> Oxaloacetate + L-erythro-4-Hydroxyglutamate (R05053, EC 2.6.1.21). Catalysed by D-alanine transaminase: GZ22_04475.
  Glycolaldehyde <=> Glycolate. Glycolaldehyde + NAD+ + H2O <=> Glycolate + NADH + H+ (R01333, EC 1.2.1.21). Catalysed by lactaldehyde dehydrogenase / glycolaldehyde dehydrogenase: GZ22_04225, GZ22_11600.
  Pyridoxine <=> Pyridoxine phosphate. ATP + Pyridoxine <=> ADP + Pyridoxine phosphate (R01909, EC 2.7.1.35). Catalysed by pyridoxine kinase: GZ22_14950.
  Glycine <=> L-Threonine. L-Threonine <=> Glycine + Acetaldehyde (R00751, EC 4.1.2.48). Catalysed by threonine aldolase: GZ22_04610.
  (S)-Lactate <=> Acetate. (S)-Lactate + Oxygen <=> Acetate + CO2 + H2O (R00319, EC 1.13.12.4). Catalysed by lactate 2-monooxygenase: GZ22_00630.
  Acetate <=> Acetyl adenylate. ATP + Acetate <=> Diphosphate + Acetyl adenylate (R00316, EC 6.2.1.1). Catalysed by acetyl-CoA synthetase: GZ22_03680, GZ22_11595, GZ22_16785.
  Acetyl adenylate <=> Acetyl-CoA. Acetyl adenylate + CoA <=> AMP + Acetyl-CoA (R00236, EC 6.2.1.1). Catalysed by acetyl-CoA synthetase: GZ22_03680, GZ22_11595, GZ22_16785.
  Acetaldehyde <=> Acetate. Acetaldehyde + NAD+ + H2O <=> Acetate + NADH + H+ (R00710, EC 1.2.1.3). Catalysed by aldehyde dehydrogenase (NAD+): GZ22_04260, GZ22_14185.
  Methylglyoxal <=> Pyruvate. Methylglyoxal + NAD+ + H2O <=> Pyruvate + NADH + H+ (R00203, EC 1.2.1.22). Catalysed by lactaldehyde dehydrogenase / glycolaldehyde dehydrogenase: GZ22_04225, GZ22_11600.
  Pyruvate <=> (R)-Lactate. (R)-Lactate + 2 Ferricytochrome c <=> Pyruvate + 2 Ferrocytochrome c + 2 H+ (R00197, EC 1.1.2.4). Catalysed by D-lactate dehydrogenase (cytochrome): GZ22_01135.
  Pyruvate <=> Acetyl phosphate. Pyruvate + Orthophosphate + Oxygen <=> Acetyl phosphate + Hydrogen peroxide + CO2 (R00207, EC 1.2.3.3). Catalysed by pyruvate oxidase: GZ22_06130.
  Acetyl phosphate <=> Acetate. Acetyl phosphate + H2O <=> Acetate + Orthophosphate (R00317, EC 3.6.1.7). Catalysed by acylphosphatase: GZ22_08000.
  Pyruvate <=> Acetyl-CoA. Pyruvate + CoA + NAD+ <=> Acetyl-CoA + CO2 + NADH + H+ (R00209, EC 1.2.1.104). Catalysed by pyruvate dehydrogenase E1 component subunit alpha: GZ22_06165; pyruvate dehydrogenase E1 component subunit beta: GZ22_06170; dihydrolipoyl dehydrogenase: GZ22_06180, GZ22_08810; pyruvate dehydrogenase E2 component (dihydrolipoyllysine-residue acetyltransferase): GZ22_06175.
  Pyruvate <=> (S)-Lactate. (S)-Lactate + NAD+ <=> Pyruvate + NADH + H+ (R00703, EC 1.1.1.27). Catalysed by L-lactate dehydrogenase: GZ22_02130.
  Pyruvate <=> L-Cysteine. L-Cysteine + H2O <=> Hydrogen sulfide + Pyruvate + Ammonia (R00782, EC 4.4.1.1, 4.4.1.13). Catalysed by cysteine-S-conjugate beta-lyase: GZ22_04205; cysteine-S-conjugate beta-lyase: GZ22_17445; cystathionine gamma-lyase / homocysteine desulfhydrase: GZ22_04630.
  L-Cystine <=> Thiocysteine. L-Cystine + H2O <=> Pyruvate + Ammonia + Thiocysteine (R02408, EC 4.4.1.1, 4.4.1.13). Catalysed by cysteine-S-conjugate beta-lyase: GZ22_04205; cysteine-S-conjugate beta-lyase: GZ22_17445; cystathionine gamma-lyase / homocysteine desulfhydrase: GZ22_04630.
  Pyruvate <=> D-Alanine. D-Alanine + 2-Oxoglutarate <=> Pyruvate + D-Glutamate (R01148, EC 2.6.1.21). Catalysed by D-alanine transaminase: GZ22_04475.
  D-Alanine <=> D-Alanyl-D-alanine. ATP + 2 D-Alanine <=> ADP + Orthophosphate + D-Alanyl-D-alanine (R01150, EC 6.3.2.4). Catalysed by D-alanine-D-alanine ligase: GZ22_01510.
  D-Alanine <=> O-D-Alanyl-poly(ribitol phosphate). ATP + D-Alanine + Poly(ribitol phosphate) <=> AMP + Diphosphate + O-D-Alanyl-poly(ribitol phosphate) (R02718, EC 6.1.1.13). Catalysed by D-alanine--poly(phosphoribitol) ligase subunit 1: GZ22_02835; D-alanine--poly(phosphoribitol) ligase subunit 2: GZ22_02845.
  Pyruvate <=> D-Alanine. D-Amino acid + Pyruvate <=> 2-Oxo acid + D-Alanine (R01344, EC 2.6.1.21). Catalysed by D-alanine transaminase: GZ22_04475.
  Pyruvate <=> Mercaptopyruvate. Mercaptopyruvate + Thioredoxin <=> Hydrogen sulfide + Pyruvate + Thioredoxin disulfide (R03105, EC 2.8.1.2). Catalysed by thiosulfate/3-mercaptopyruvate sulfurtransferase: GZ22_05425.
  L-Cysteine + [Enzyme]-cysteine <=> [Enzyme]-S-sulfanylcysteine. [Enzyme]-cysteine + L-Cysteine <=> [Enzyme]-S-sulfanylcysteine + L-Alanine (R07460, EC 2.8.1.7). Catalysed by cysteine desulfurase: GZ22_09725, GZ22_10925.
  Phosphoenolpyruvate <=> Pyruvate. Nucleoside triphosphate + Pyruvate <=> NDP + Phosphoenolpyruvate (R02320, EC 2.7.1.40). Catalysed by pyruvate kinase: GZ22_10810.
  2-Oxoglutarate <=> Succinyl-CoA. 2-Oxoglutarate + CoA + NAD+ <=> Succinyl-CoA + CO2 + NADH + H+ (R08549, EC 1.2.1.105). Catalysed by 2-oxoglutarate dehydrogenase E1 component: GZ22_04535; dihydrolipoyl dehydrogenase: GZ22_06180, GZ22_08810; 2-oxoglutarate dehydrogenase E2 component (dihydrolipoamide succinyltransferase): GZ22_04540.
  D-Glutamate <=> D-Glutamine. D-Glutamine + H2O <=> D-Glutamate + Ammonia (R01579, EC 3.5.1.2). Catalysed by phosphoribosylformylglycinamidine synthase subunit PurQ / glutaminase: GZ22_03050.
  2-Hydroxy-6-oxoocta-2,4,7-trienoate <=> 3-Vinylcatechol. 3-Vinylcatechol + Oxygen <=> 2-Hydroxy-6-oxoocta-2,4,7-trienoate (R05404, EC 1.13.11.2). Catalysed by catechol 2,3-dioxygenase: GZ22_14055.
  (S)-3-Hydroxyisobutyrate <=> (S)-Methylmalonate semialdehyde. (S)-3-Hydroxyisobutyrate + NAD+ <=> (S)-Methylmalonate semialdehyde + NADH + H+ (R05066, EC 1.1.1.31). Catalysed by 3-hydroxyisobutyrate dehydrogenase: GZ22_14635.
  (S)-Methylmalonate semialdehyde <=> Methylmalonate. (S)-Methylmalonate semialdehyde + NAD+ + H2O <=> Methylmalonate + NADH + H+ (R03869, EC 1.2.1.3). Catalysed by aldehyde dehydrogenase (NAD+): GZ22_04260, GZ22_14185.
  2-Methylpropanoyl-CoA <=> [Dihydrolipoyllysine-residue (2-methylpropanoyl)transferase] S-(2-methylpropanoyl)dihydrolipoyllysine. 2-Methylpropanoyl-CoA + Enzyme N6-(dihydrolipoyl)lysine <=> CoA + [Dihydrolipoyllysine-residue (2-methylpropanoyl)transferase] S-(2-methylpropanoyl)dihydrolipoyllysine (R02662, EC 2.3.1.168). Catalysed by 2-oxoisovalerate dehydrogenase E2 component (dihydrolipoyl transacylase): GZ22_08795.
  D-Phenylalanine <=> Phenylpyruvate. D-Phenylalanine + 2-Oxoglutarate <=> Phenylpyruvate + D-Glutamate (R01582, EC 2.6.1.21). Catalysed by D-alanine transaminase: GZ22_04475.
  2-Phenylacetamide <=> Phenylacetic acid. 2-Phenylacetamide + H2O <=> Phenylacetic acid + Ammonia (R02540, EC 3.5.1.4). Catalysed by amidase: GZ22_11960, GZ22_14700.
  4-Hydroxyphenylacetate <=> 3,4-Dihydroxyphenylacetate. 4-Hydroxyphenylacetate + Oxygen + NADH + H+ <=> 3,4-Dihydroxyphenylacetate + NAD+ + H2O (R02698, EC 1.14.14.9). Catalysed by 4-hydroxyphenylacetate 3-monooxygenase: GZ22_02140.
  Mandelonitrile <=> Prunasin. Prunasin + H2O <=> Mandelonitrile + D-Glucose (R02558, EC 3.2.1.21). Catalysed by beta-glucosidase: GZ22_07910, GZ22_16125.
  Prunasin <=> Amygdalin. Prunasin + D-Glucose <=> Amygdalin + H2O (R02985, EC 3.2.1.21). Catalysed by beta-glucosidase: GZ22_07910, GZ22_16125.
  Isoquercitrin <=> Rutin. Rutin + H2O <=> Isoquercitrin + beta-L-Rhamnose (R13063, EC 3.2.1.40). Catalysed by alpha-L-rhamnosidase: GZ22_03500.
  Quercetin <=> Isoquercitrin. Isoquercitrin + H2O <=> Quercetin + beta-D-Glucose (R13065, EC 3.2.1.21). Catalysed by beta-glucosidase: GZ22_07910, GZ22_16125.
  4-Hydroxy-3-methoxy-benzaldehyde <=> Vanillate. 4-Hydroxy-3-methoxy-benzaldehyde + NAD+ + H2O <=> Vanillate + NADH + H+ (R05699, EC 1.2.1.67). Catalysed by vanillin dehydrogenase: GZ22_00685, GZ22_03450.
  Itaconate <=> Itaconyl-CoA. ATP + Itaconate + CoA <=> ADP + Orthophosphate + Itaconyl-CoA (R02404, EC 6.2.1.5). Catalysed by succinyl-CoA synthetase alpha subunit: GZ22_06795; succinyl-CoA synthetase beta subunit: sucC.
  Glycerone phosphate <=> Methylglyoxal. Glycerone phosphate <=> Methylglyoxal + Orthophosphate (R01016, EC 4.2.3.3). Catalysed by methylglyoxal synthase: GZ22_08315.
  D-Ribulose 5-phosphate <=> D-Ribulose. ATP + D-Ribulose <=> ADP + D-Ribulose 5-phosphate (R01526, EC 2.7.1.16). Catalysed by L-ribulokinase: GZ22_02570.
  GTP <=> Guanosine 3'-diphosphate 5'-triphosphate. ATP + GTP <=> AMP + Guanosine 3'-diphosphate 5'-triphosphate (R00429, EC 2.7.6.5). Catalysed by GTP diphosphokinase / guanosine-3',5'-bis(diphosphate) 3'-diphosphatase: GZ22_09765; GTP pyrophosphokinase: GZ22_05200.
  Guanosine 3'-diphosphate 5'-triphosphate <=> Guanosine 3',5'-bis(diphosphate). Guanosine 3'-diphosphate 5'-triphosphate + H2O <=> Guanosine 3',5'-bis(diphosphate) + Orthophosphate (R03409, EC 3.6.1.11, 3.6.1.40). Catalysed by exopolyphosphatase / guanosine-5'-triphosphate,3'-diphosphate pyrophosphatase: GZ22_15840.
  Guanosine 3',5'-bis(diphosphate) <=> GDP. Guanosine 3',5'-bis(diphosphate) + H2O <=> GDP + Diphosphate (R00336, EC 3.1.7.2). Catalysed by GTP diphosphokinase / guanosine-3',5'-bis(diphosphate) 3'-diphosphatase: GZ22_09765.
  GDP <=> GTP. GTP + Pyruvate <=> GDP + Phosphoenolpyruvate (R00430, EC 2.7.1.40). Catalysed by pyruvate kinase: GZ22_10810.
  Guanine <=> GMP. GMP + Diphosphate <=> Guanine + 5-Phospho-alpha-D-ribose 1-diphosphate (R01229, EC 2.4.2.22, 2.4.2.8). Catalysed by hypoxanthine phosphoribosyltransferase: GZ22_11230; xanthine phosphoribosyltransferase: GZ22_01650.
  Xanthine <=> Xanthosine 5'-phosphate. Xanthosine 5'-phosphate + Diphosphate <=> Xanthine + 5-Phospho-alpha-D-ribose 1-diphosphate (R02142, EC 2.4.2.22, 2.4.2.8). Catalysed by hypoxanthine phosphoribosyltransferase: GZ22_11230; xanthine phosphoribosyltransferase: GZ22_01650.
  Xanthosine 5'-phosphate <=> Xanthosine. Xanthosine 5'-phosphate + H2O <=> Xanthosine + Orthophosphate (R02719, EC 3.1.3.5). Catalysed by 5'/3'-nucleotidase: GZ22_05640.
  Xanthosine <=> Xanthine. Xanthosine + Orthophosphate <=> Xanthine + alpha-D-Ribose 1-phosphate (R02297, EC 2.4.2.1). Catalysed by purine-nucleoside phosphorylase: GZ22_08695; purine-nucleoside phosphorylase: GZ22_17425.
  dGTP <=> dGMP. dGTP + H2O <=> dGMP + Diphosphate (R01855, EC 3.6.1.-). Catalysed by XTP/dITP diphosphohydrolase: GZ22_10400.
  Deoxyguanosine <=> dGMP. ATP + Deoxyguanosine <=> ADP + dGMP (R01967, EC 2.7.1.113). Catalysed by deoxyguanosine kinase: GZ22_11635.
  Deoxyguanosine <=> dGMP. dGMP + H2O <=> Deoxyguanosine + Orthophosphate (R01968, EC 3.1.3.5). Catalysed by 5'/3'-nucleotidase: GZ22_05640.
  Deoxyguanosine <=> Guanine. Deoxyguanosine + Orthophosphate <=> Guanine + 2-Deoxy-D-ribose 1-phosphate (R01969, EC 2.4.2.1). Catalysed by purine-nucleoside phosphorylase: GZ22_08695; purine-nucleoside phosphorylase: GZ22_17425.
  Dihydrofolate <=> Folate. Dihydrofolate + NAD+ <=> Folate + NADH + H+ (R02235, EC 1.5.1.3). Catalysed by dihydrofolate reductase: GZ22_08105.
  Folate <=> Tetrahydrofolate. Tetrahydrofolate + 2 NAD+ <=> Folate + 2 NADH + 2 H+ (R00937, EC 1.5.1.3). Catalysed by dihydrofolate reductase: GZ22_08105.
  Tetrahydrofolate <=> 10-Formyltetrahydrofolate. 10-Formyltetrahydrofolate + H2O <=> Formate + Tetrahydrofolate (R00944, EC 3.5.1.10). Catalysed by formyltetrahydrofolate deformylase: GZ22_14580.
  Folinic acid <=> 5,10-Methenyltetrahydrofolate. ATP + Folinic acid + H+ <=> ADP + Orthophosphate + 5,10-Methenyltetrahydrofolate (R02301, EC 6.3.3.2). Catalysed by 5-formyltetrahydrofolate cyclo-ligase: GZ22_09200.
  Tetrahydrofolate <=> 10-Formyltetrahydrofolate. L-Methionyl-tRNA + 10-Formyltetrahydrofolate <=> Tetrahydrofolate + N-Formylmethionyl-tRNA (R03940, EC 2.1.2.9). Catalysed by methionyl-tRNA formyltransferase: GZ22_06610.
  Tetrahydrofolate <=> 5,10-Methenyltetrahydrofolate. 5'-Phosphoribosylglycinamide + 5,10-Methenyltetrahydrofolate + H2O <=> 5'-Phosphoribosyl-N-formylglycinamide + Tetrahydrofolate (R04326, EC 2.1.2.2). Catalysed by phosphoribosylglycinamide formyltransferase 1: GZ22_03070.
  Folate <=> Tetrahydrofolate. Tetrahydrofolate + 2 NADP+ <=> Folate + 2 NADPH + 2 H+ (R00940, EC 1.5.1.3). Catalysed by dihydrofolate reductase: GZ22_08105.
  Dihydrofolate <=> Folate. Dihydrofolate + NADP+ <=> Folate + NADPH + H+ (R02236, EC 1.5.1.3). Catalysed by dihydrofolate reductase: GZ22_08105.
  L-Methionine <=> Methanethiol. O-Acetyl-L-homoserine + Methanethiol <=> L-Methionine + Acetate (R00651, EC 2.5.1.49). Catalysed by O-acetylhomoserine (thiol)-lyase: GZ22_00380, GZ22_16765.
  Thiosulfate <=> Sulfite. Thiosulfate + Cyanide ion <=> Sulfite + Thiocyanate (R01931, EC 2.8.1.1). Catalysed by thiosulfate/3-mercaptopyruvate sulfurtransferase: GZ22_05425.
  P1,P4-Bis(5'-adenosyl)tetraphosphate <=> ADP. P1,P4-Bis(5'-adenosyl)tetraphosphate + H2O <=> 2 ADP (R00125, EC 3.6.1.41). Catalysed by bis(5'-nucleosyl)-tetraphosphatase (symmetrical): GZ22_09565.
  Adenosine <=> Adenine. Adenosine + Orthophosphate <=> Adenine + alpha-D-Ribose 1-phosphate (R01561, EC 2.4.2.1). Catalysed by purine-nucleoside phosphorylase: GZ22_08695; purine-nucleoside phosphorylase: GZ22_17425; purine-nucleoside/S-methyl-5'-thioadenosine phosphorylase / adenosine deaminase: GZ22_06440.
  AMP <=> Adenine. AMP + Diphosphate <=> Adenine + 5-Phospho-alpha-D-ribose 1-diphosphate (R00190, EC 2.4.2.7). Catalysed by adenine phosphoribosyltransferase: GZ22_09770.
  dATP <=> dADP. dATP + Pyruvate <=> dADP + Phosphoenolpyruvate (R01138, EC 2.7.1.40). Catalysed by pyruvate kinase: GZ22_10810.
  dADP <=> dAMP. ATP + dAMP <=> ADP + dADP (R01547, EC 2.7.4.3). Catalysed by adenylate kinase: GZ22_17900.
  dAMP <=> Deoxyadenosine. dAMP + H2O <=> Deoxyadenosine + Orthophosphate (R02088, EC 3.1.3.5). Catalysed by 5'/3'-nucleotidase: GZ22_05640.
  Deoxyadenosine <=> Adenine. Deoxyadenosine + Orthophosphate <=> Adenine + 2-Deoxy-D-ribose 1-phosphate (R02557, EC 2.4.2.1). Catalysed by purine-nucleoside phosphorylase: GZ22_08695; purine-nucleoside phosphorylase: GZ22_17425.
  dAMP <=> Deoxyadenosine. ATP + Deoxyadenosine <=> ADP + dAMP (R02089, EC 2.7.1.76). Catalysed by deoxyadenosine/deoxycytidine kinase: GZ22_11640.
  Dimethyl sulfone <=> Methanesulfonic acid. Dimethyl sulfone + 2 Reduced FMN + 2 Oxygen <=> Methanesulfonic acid + Formaldehyde + 2 FMN + 2 H2O (R10203, EC 1.14.14.35). Catalysed by dimethylsulfone monooxygenase: GZ22_14650.
  Methanesulfonic acid <=> Sulfite. Methanesulfonic acid + Reduced FMN + Oxygen <=> FMN + Sulfite + H2O + Formaldehyde (R10206, EC 1.14.14.34, 1.14.14.5). Catalysed by FMN reductase: GZ22_02450, GZ22_02720.
  L-Methionine <=> L-Methionine S-oxide. L-Methionine + Thioredoxin disulfide + H2O <=> L-Methionine S-oxide + Thioredoxin (R02025, EC 1.8.4.14). Catalysed by L-methionine (R)-S-oxide reductase: GZ22_10940.
  Cob(I)yrinate a,c diamide <=> Adenosyl cobyrinate a,c diamide. Cob(I)yrinate a,c diamide + ATP <=> Adenosyl cobyrinate a,c diamide + Triphosphate (R05220, EC 2.5.1.17). Catalysed by cob(I)alamin adenosyltransferase: GZ22_03925.
  1-(5'-Phosphoribosyl)-5-amino-4-imidazolecarboxamide <=> 5-Amino-4-imidazolecarboxyamide. 1-(5'-Phosphoribosyl)-5-amino-4-imidazolecarboxamide + Diphosphate <=> 5-Amino-4-imidazolecarboxyamide + 5-Phospho-alpha-D-ribose 1-diphosphate (R04378, EC 2.4.2.7). Catalysed by adenine phosphoribosyltransferase: GZ22_09770.
  Hypoxanthine <=> Adenine. Adenine + H2O <=> Hypoxanthine + Ammonia (R01244, EC 3.5.4.2). Catalysed by adenine deaminase: GZ22_00940, GZ22_14690.
  Hypoxanthine <=> Deoxyinosine. Deoxyinosine + Orthophosphate <=> Hypoxanthine + 2-Deoxy-D-ribose 1-phosphate (R02748, EC 2.4.2.1). Catalysed by purine-nucleoside phosphorylase: GZ22_08695; purine-nucleoside phosphorylase: GZ22_17425.
  IMP <=> Hypoxanthine. IMP + Diphosphate <=> Hypoxanthine + 5-Phospho-alpha-D-ribose 1-diphosphate (R01132, EC 2.4.2.8). Catalysed by hypoxanthine phosphoribosyltransferase: GZ22_11230.
  IMP <=> GMP. IMP + Ammonia + NADP+ <=> GMP + NADPH + H+ (R01134, EC 1.7.1.7). Catalysed by GMP reductase: GZ22_05585.
  Dimethylallyl diphosphate <=> tRNA containing 6-isopentenyladenosine. Dimethylallyl diphosphate + tRNA adenine <=> Diphosphate + tRNA containing 6-isopentenyladenosine (R01122, EC 2.5.1.75). Catalysed by tRNA dimethylallyltransferase: GZ22_07270.
  3-Methyl-2-oxobutanoic acid <=> L-Valine. L-Valine + H2O + NAD+ <=> 3-Methyl-2-oxobutanoic acid + Ammonia + NADH + H+ (R01434, EC 1.4.1.9). Catalysed by leucine dehydrogenase: GZ22_08820.
  3-Methyl-2-oxobutanoic acid <=> [Dihydrolipoyllysine-residue (2-methylpropanoyl)transferase] S-(2-methylpropanoyl)dihydrolipoyllysine. 3-Methyl-2-oxobutanoic acid + Enzyme N6-(lipoyl)lysine <=> [Dihydrolipoyllysine-residue (2-methylpropanoyl)transferase] S-(2-methylpropanoyl)dihydrolipoyllysine + CO2 (R01701, EC 1.2.4.4). Catalysed by 2-oxoisovalerate dehydrogenase E1 component subunit alpha: GZ22_08805; 2-oxoisovalerate dehydrogenase E1 component subunit beta: GZ22_08800.
  2-Oxobutanoate <=> 2-(alpha-Hydroxypropyl)thiamine diphosphate. 2-Oxobutanoate + Thiamin diphosphate <=> 2-(alpha-Hydroxypropyl)thiamine diphosphate + CO2 (R10996, EC 1.2.4.4). Catalysed by 2-oxoisovalerate dehydrogenase E1 component subunit alpha: GZ22_08805; 2-oxoisovalerate dehydrogenase E1 component subunit beta: GZ22_08800.
  2-(alpha-Hydroxypropyl)thiamine diphosphate <=> Enzyme N6-(S-propyldihydrolipoyl)lysine. 2-(alpha-Hydroxypropyl)thiamine diphosphate + Enzyme N6-(lipoyl)lysine <=> Enzyme N6-(S-propyldihydrolipoyl)lysine + Thiamin diphosphate (R10997, EC 1.2.4.4). Catalysed by 2-oxoisovalerate dehydrogenase E1 component subunit alpha: GZ22_08805; 2-oxoisovalerate dehydrogenase E1 component subunit beta: GZ22_08800.
  (S)-3-Methyl-2-oxopentanoic acid <=> L-Isoleucine. L-Isoleucine + NAD+ + H2O <=> (S)-3-Methyl-2-oxopentanoic acid + Ammonia + NADH + H+ (R02196, EC 1.4.1.9). Catalysed by leucine dehydrogenase: GZ22_08820.
  (S)-3-Methyl-2-oxopentanoic acid <=> [Dihydrolipoyllysine-residue (2-methylpropanoyl)transferase] S-(2-methylbutanoyl)dihydrolipoyllysine. (S)-3-Methyl-2-oxopentanoic acid + Enzyme N6-(lipoyl)lysine <=> [Dihydrolipoyllysine-residue (2-methylpropanoyl)transferase] S-(2-methylbutanoyl)dihydrolipoyllysine + CO2 (R04225, EC 1.2.4.4). Catalysed by 2-oxoisovalerate dehydrogenase E1 component subunit alpha: GZ22_08805; 2-oxoisovalerate dehydrogenase E1 component subunit beta: GZ22_08800.
  (S)-2-Methylbutanoyl-CoA <=> [Dihydrolipoyllysine-residue (2-methylpropanoyl)transferase] S-(2-methylbutanoyl)dihydrolipoyllysine. (S)-2-Methylbutanoyl-CoA + Enzyme N6-(dihydrolipoyl)lysine <=> CoA + [Dihydrolipoyllysine-residue (2-methylpropanoyl)transferase] S-(2-methylbutanoyl)dihydrolipoyllysine (R03174, EC 2.3.1.168). Catalysed by 2-oxoisovalerate dehydrogenase E2 component (dihydrolipoyl transacylase): GZ22_08795.
  D-Fructose <=> D-Fructose 6-phosphate. ATP + D-Fructose <=> ADP + D-Fructose 6-phosphate (R00760, EC 2.7.1.4). Catalysed by fructokinase: GZ22_15625.
  D-Fructose 1-phosphate <=> Glycerone phosphate. D-Fructose 1-phosphate <=> Glycerone phosphate + D-Glyceraldehyde (R02568, EC 4.1.2.13). Catalysed by fructose-bisphosphate aldolase, class I: GZ22_13450; fructose-bisphosphate aldolase, class II: GZ22_15175.
